One subsystem of AGORA2 Helicobacter pylori NQ1707, a genome-scale metabolic model of Helicobacter pylori NQ1707, version 2.01: 3 reactions and 7 genes.
Reactions are grouped by the subsystem they have in other AGORA2 strains.

1. Aminobutyraldehyde Dehydrogenase, EC 1.2.1.-, 1.2.1.19, 1.2.1.3
   4-Aminobutanal + H2O + NAD+ => 4-Aminobutanoate + 2 H+ + NADH  (cytoplasm)
   Genes: HPNQ1707_RS07380 or WP_000860948.1
   Rhea 19108; KEGG R02549; MetaNetX MNXR95191

2. Aspartate 1-Decarboxylase, EC 4.1.1.11, 4.1.1.15
   L-aspartate + H+ => beta-alanine + CO2  (cytoplasm)
   Genes: HPNQ1707_RS05845 or WP_000142248.1 or WP_001158593.1 or HPNQ1707_RS00570
   Rhea 19500; KEGG R00489; MetaNetX MNXR96077

3. beta-Alanyl-N(pai)-methyl-L-histidine hydrolase
   Anserine + H2O <=> 3-Methylhistidine + beta-alanine  (cytoplasm)
   Genes: HPNQ1707_RS00885

Subsystem: Beta-alanine metabolism